Path2Models BMID000000142110: Reactions with no subsystem
Organism: Aggregatibacter actinomycetemcomitans D7S-1
14 reactions and 29 genes.

1. succinate:acceptor oxidoreductase, EC 1.3.99.1
   AH2 + fumarate(2-) ⇌ succinate(2-) + an oxidized electron acceptor  (intracellular)
   Genes: D7S_01501 or D7S_01502 or D7S_01503 or D7S_01504

2. R02508, EC 2.5.1.48
   H(+) + succinate(2-) + cystathionine ⇌ L-cysteine zwitterion + O-succinyl-L-homoserinate(1-)  (intracellular)
   Genes: D7S_00687

3. O3-acetyl-L-serine:thiosulfate 2-amino-2-carboxyethyltransferase (reducing, L-cysteine-forming), EC 2.5.1.47, 2.5.1.49, 4.2.99.8
   H(+) + thioredoxin + trioxidosulfanidosulfate(1-) + O-acetyl-L-serine zwitterion ⇌ thioredoxin disulfide + acetate + L-cysteine zwitterion + HSO(3)(-)  (intracellular)
   Genes: D7S_01840

4. citrate oxaloacetate-lyase (forming acetate from the pro-S carboxymethyl group of citrate), EC 4.1.3.6
   citrate ⇌ acetate + oxaloacetate  (intracellular)
   Genes: D7S_01552 or D7S_01553 or D7S_01554

5. methanol:hydrogen-peroxide oxidoreductase, EC 1.11.1.21, 1.11.1.6, 1.11.1.7
   2 H2O + formaldehyde ⇌ methanol + hydrogen peroxide  (intracellular)
   Genes: D7S_00739

6. Cystathionine L-homocysteine-lyase (deaminating), EC 4.4.1.8
   H2O + cystathionine ⇌ homocysteine zwitterion + NH4(+) + pyruvate  (intracellular)
   Genes: D7S_01304 or D7S_02073

7. 2-Acetolactate pyruvate-lyase (carboxylating), EC 2.2.1.6
   pyruvate + 2-Hydroxyethyl-ThPP ⇌ H(+) + 2-acetyllactate + Thiamine diphosphate  (intracellular)
   Genes: D7S_00873

8. pyruvate:NAD+ 2-oxidoreductase (CoA-acetylating), EC 1.2.1.-, 1.2.1.51, 1.2.4.1, 1.8.1.4, 2.3.1.12
   CoA + pyruvate + NAD(+) ⇌ NADH(2-) + CO(2) + acetyl-CoA(4-)  (intracellular)
   Genes: D7S_00311 or D7S_00312 or D7S_00314 or D7S_01979

9. Acetyl-CoA:carbon-dioxide ligase (ADP-forming), EC 6.4.1.2
   acetyl-CoA(4-) + Carboxybiotin-carboxyl-carrier protein ⇌ malonyl-CoA(5-) + Holo-[carboxylase]  (intracellular)
   Genes: D7S_00475 or D7S_01666 or D7S_01667 or D7S_02352

10. biotin-carboxyl-carrier-protein:carbon-dioxide ligase (ADP-forming), EC 6.3.4.14
   ATP + bicarbonate + Holo-[carboxylase] ⇌ Carboxybiotin-carboxyl-carrier protein + ADP + phosphate  (intracellular)
   Genes: D7S_01667 or D7S_00475 or D7S_01666 or D7S_02352

11. 2-Oxoglutarate dehydrogenase complex, EC 1.2.1.52, 1.2.4.2, 1.8.1.4, 2.3.1.61
   CoA + 2-oxoglutarate + NAD(+) ⇌ NADH(2-) + CO(2) + succinyl-CoA(5-)  (intracellular)
   Genes: D7S_00311 or D7S_02158 or D7S_02159

12. 2-oxoglutarate:[dihydrolipoyllysine-residue succinyltransferase]-lipoyllysine 2-oxidoreductase (decarboxylating, acceptor-succinylating), EC 1.2.4.2
   2 H(+) + 2-oxoglutarate + Enzyme N6-(lipoyl)lysine ⇌ CO(2) + [Dihydrolipoyllysine-residue succinyltransferase] S-succinyldihydrolipoyllysine  (intracellular)
   Genes: D7S_00311 or D7S_02158 or D7S_02159

13. R09094
   H(+) + formate ⇌ CO(2) + H2  (intracellular)
   Genes: D7S_02164 or D7S_02165 or D7S_02180 or D7S_02181 or D7S_02182 or D7S_02183

14. BIOMASS_REACTION
   glycine + L-tyrosine zwitterion + L-aspartate(1-) + L-lysinium(1+) + L-threonine zwitterion + L-isoleucine zwitterion + L-leucine zwitterion + L-valine zwitterion + L-argininium(1+) + L-asparagine zwitterion + glutamate(1-) + L-glutamine zwitterion + L-proline + L-histidine zwitterion + L-alanine zwitterion + L-serine + L-cysteine zwitterion + L-methionine zwitterion + L-phenylalanine + L-tryptophan zwitterion + AMP + GMP(3-) + CMP + UMP(2-) + dAMP + dGMP(2-) + dCMP(2-) + dTMP + glycogen + ATP → ADP + phosphate + biomass  (biomass)